One subsystem of SR_LR_Cellulose (itsamit/BovineGut), a genome-scale metabolic model of an organism or community that the file does not name: 12 reactions and 10 genes.
The model file names no subsystems; reactions are grouped by the subsystem or pathway that their identifiers have in BiGG, VMH, KEGG or MetaCyc, so a group may be only a fragment of its pathway.

reaction | equation | compartment | EC | gene rule | PMID
ATP thiamine diphosphotransferase | Thiamin + ATP ⇌ TPP + AMP + H+ | c0sr | 2.7.6.2 | fig|6666666.1104745.peg.1676 | -
Thiamin hydrolase | H2O + Thiamin → 4-Methyl-5--2-hydroxyethyl-thiazole + H+ + Toxopyrimidine | c0sr | 3.5.99.2 | fig|6666666.1104745.peg.1388 | -
ATP:4-amino-5-hydroxymethyl-2-methylpyrimidine 5-phosphotransferase | Toxopyrimidine + ATP ⇌ 4-Amino-5-phosphomethyl-2-methylpyrimidine + ADP + H+ | c0sr | 2.7.1.49 | fig|6666666.1104745.peg.2731 | -
ATP:4-amino-2-methyl-5-phosphomethylpyrimidine phosphotransferase | ATP + H+ + 4-Amino-5-phosphomethyl-2-methylpyrimidine → ADP + 4-Amino-2-methyl-5-diphosphomethylpyrimidine | c0sr | 2.7.4.7 | fig|6666666.1104745.peg.2731 | -
2 methyl 4 amino 5 hydroxymethylpyrimidine diphosphate 4 methyl 5 2 phosphoethyl thiazole 2 methyl 4 aminopyridine 5 methenyltransferase | 4-Methyl-5--2-phosphoethyl-thiazole + 4-Amino-2-methyl-5-diphosphomethylpyrimidine ⇌ Thiamine phosphate + PPi | c0sr | 2.5.1.3 | fig|6666666.1104745.peg.2732 | -
thiamin monophosphate phosphohydrolase | Phosphate + H+ + Thiamin ⇌ H2O + Thiamine phosphate | c0sr | 3.1.3.-, 3.1.3.100, 3.1.3.2 | - | -
ATP:4-methyl-5-(2-hydroxyethyl)-thiazole 2-phosphotransferase | ATP + 4-Methyl-5--2-hydroxyethyl-thiazole ⇌ ADP + H+ + 4-Methyl-5--2-phosphoethyl-thiazole | c0sr | 2.7.1.50 | fig|6666666.1104745.peg.2733 | -
1-Deoxy-D-xylulose-5-phosphate pyruvate-lyase (carboxylating) | Pyruvate + H+ + Glyceraldehyde3-phosphate → CO2 + 1-deoxy-D-xylulose5-phosphate | c0sr | 2.2.1.7 | fig|6666666.1104745.peg.520 or fig|6666666.1104745.peg.449 | -
thiC (gene name) | S-Adenosyl-L-methionine + AIR → Formate + L-Methionine + H+ + 4-Amino-5-phosphomethyl-2-methylpyrimidine + 5'-Deoxyadenosine | c0sr | 4.1.99.17 | - | -
ATP thiamine diphosphotransferase | ATP + Thiamin ⇌ TPP + AMP + H+ | c0lr | 2.7.6.2 | fig|6666666.1104740.peg.889 | -
ATP:thiamin-phosphate phosphotransferase | Thiamine phosphate + ATP + H+ ⇌ ADP + TPP | c0lr | 2.7.4.16 | fig|6666666.1104740.peg.1285 | -
Thiamin hydrolase | H2O + Thiamin → Toxopyrimidine + 4-Methyl-5--2-hydroxyethyl-thiazole + H+ | c0lr | 3.5.99.2 | fig|6666666.1104740.peg.1533 | -

Subsystem: Thiamine metabolism